Pinene, camphor and geraniol degradation - Sporosarcina sp. ANT_H38
KEGG pathway spoh00907
Organism: Sporosarcina sp. ANT_H38 (Prokaryotes > Bacteria > Bacilli > Sporosarcina)
Genes are placed on KEGG's reference pathway by orthology. The organism may not use every step.
Only part of this genome's gene assignments is listed here.
Class: Metabolism > Metabolism of terpenoids and polyketides

Reactions
* 7-Methyl-3-oxo-6-octenoyl-CoA => 5-Methylhex-4-enoyl-CoA. 7-Methyl-3-oxo-6-octenoyl-CoA + CoA <=> 5-Methylhex-4-enoyl-CoA + Acetyl-CoA (R08091, EC 2.3.1.16). Catalysed by acetyl-CoA acyltransferase: paaJ (GGGNBK_02870), paaJ (GGGNBK_19140).
* (2E)-5-Methylhexa-2,4-dienoyl-CoA => 3-Hydroxy-5-methylhex-4-enoyl-CoA. (2E)-5-Methylhexa-2,4-dienoyl-CoA + H2O <=> 3-Hydroxy-5-methylhex-4-enoyl-CoA (R08093, EC 4.2.1.17). Catalysed by enoyl-CoA hydratase: GGGNBK_09380.
* 5-Methyl-3-oxo-4-hexenoyl-CoA => 3-Methylcrotonyl-CoA. 5-Methyl-3-oxo-4-hexenoyl-CoA + CoA <=> 3-Methylcrotonyl-CoA + Acetyl-CoA (R08095, EC 2.3.1.16). Catalysed by acetyl-CoA acyltransferase: paaJ.
* cis-2-Methyl-5-isopropylhexa-2,5-dienoyl-CoA => 3-Hydroxy-2,6-dimethyl-5-methylene-heptanoyl-CoA. cis-2-Methyl-5-isopropylhexa-2,5-dienoyl-CoA + H2O <=> 3-Hydroxy-2,6-dimethyl-5-methylene-heptanoyl-CoA (R06411, EC 4.2.1.17). Catalysed by enoyl-CoA hydratase: GGGNBK_09380.
* trans-2-Methyl-5-isopropylhexa-2,5-dienoyl-CoA => 3-Hydroxy-2,6-dimethyl-5-methylene-heptanoyl-CoA. trans-2-Methyl-5-isopropylhexa-2,5-dienoyl-CoA + H2O <=> 3-Hydroxy-2,6-dimethyl-5-methylene-heptanoyl-CoA (R06412, EC 4.2.1.17). Catalysed by enoyl-CoA hydratase: GGGNBK_09380.
